Histidine metabolism in Escherichia coli p0305293 15
Subsystem of AGORA2 Escherichia coli p0305293 15, a genome-scale metabolic model of Escherichia coli p0305293 15, version 2.01. It holds 12 reactions and 9 genes.

- ATP + 5-Phospho-alpha-D-ribose 1-diphosphate → Diphosphate + 1-(5-Phosphoribosyl)-ATP in the cytosol. ATP phosphoribosyltransferase (EC 2.4.2.17), encoded by 1116102.3.2170_1.peg. MetaNetX MNXR68424.
- H2O + 1-(5-Phosphoribosyl)-ATP → H+ + Diphosphate + 1-(5-Phosphoribosyl)-AMP in the cytosol. phosphoribosyl-ATP pyrophosphatase (EC 3.6.1.31), encoded by 1116102.3.2177_5_4.peg. MetaNetX MNXR4426.
- H2O + 1-(5-Phosphoribosyl)-AMP → 1-(5-Phosphoribosyl)-5-[(5-phosphoribosylamino)methylideneamino]imidazole-4-carboxamide in the cytosol. phosphoribosyl-AMP cyclohydrolase (EC 3.5.4.19), encoded by 1116102.3.2177_5_4.peg. MetaNetX MNXR4424.
- 1-(5-Phosphoribosyl)-5-[(5-phosphoribosylamino)methylideneamino]imidazole-4-carboxamide ⇌ 5-[(5-phospho-1-deoxyribulos-1-ylamino)methylideneamino]-1-(5-phosphoribosyl)imidazole-4-carboxamide in the cytosol. 1-(5-phosphoribosyl)-5-[(5-phosphoribosylamino)methylideneamino)imidazole-4-carboxamide isomerase (EC 5.3.1.16), encoded by 1116102.3.2175_6.peg. MetaNetX MNXR4439.
- L-glutamine + 5-[(5-phospho-1-deoxyribulos-1-ylamino)methylideneamino]-1-(5-phosphoribosyl)imidazole-4-carboxamide → 5-Amino-1-(5-Phospho-D-ribosyl)imidazole-4-carboxamide + D-erythro-1-(Imidazol-4-yl)glycerol 3-phosphate + L-glutamate + H+ in the cytosol. Imidazole-glycerol-3-phosphate synthase (EC 2.4.2.-), encoded by 1116102.3.2174_7.peg. MetaNetX MNXR31741.
- D-erythro-1-(Imidazol-4-yl)glycerol 3-phosphate → H2O + 3-(Imidazol-4-yl)-2-oxopropyl phosphate in the cytosol. imidazoleglycerol-phosphate dehydratase (EC 4.2.1.19), encoded by 1116102.3.2173_11_8.peg. MetaNetX MNXR3090.
- 2-Oxoglutarate + L-Histidinol phosphate ⇌ L-glutamate + 3-(Imidazol-4-yl)-2-oxopropyl phosphate in the cytosol. Histidinol-phosphate aminotransferase (EC 2.6.1.9), encoded by 1116102.3.2172_9.peg. MetaNetX MNXR31722.
- H2O + L-Histidinol phosphate → L-Histidinol + phosphate in the cytosol. histidinol-phosphatase (EC 3.1.3.15), encoded by 1116102.3.2173_11_8.peg. MetaNetX MNXR2969.
- H2O + L-Histidinol + 2 NAD+ → 3 H+ + L-histidine + 2 NADH in the cytosol. histidinol dehydrogenase (EC 1.1.1.23), encoded by 1116102.3.2171_15.peg. MetaNetX MNXR2968.
- L-Histidinol + NAD+ ⇌ H+ + L-Histidinal + NADH in the cytosol. L-histidinol:NAD+ oxidoreductase, encoded by ECP030529315_RS10860. MetaNetX MNXR58251.
- H2O + L-Histidinal + NAD+ → 2 H+ + L-histidine + NADH in the cytosol. L-histidinal:NAD+ oxidoreductase, encoded by ECP030529315_RS10860. MetaNetX MNXR59227.
- H2O + Indole-3-acetamide → indole-3-acetate + Ammonium in the cytosol. iad[c] amidohydrolase (EC 3.5.1.4), encoded by ECP030529315_RS25880. MetaNetX MNXR81679.